One subsystem of Generated by homology with MetaCyc database (JunGeng/Microbiota-D3), a genome-scale metabolic model of Parasutterella excrementihominis YIT 11859: 5 reactions and 5 genes.

- (S)-lactate + NAD+ <=> NADH + H+ + pyruvate in the system. L-lactate dehydrogenase (EC 1.1.1.27), encoded by HMPREF9439_RS12065.
- D-erythrose 4-phosphate + D-xylulose 5-phosphate <=> beta-D-fructofuranose 6-phosphate + D-glyceraldehyde 3-phosphate in the system. transketolase;D-fructose 6-phosphate:D-glyceraldehyde-3-phosphate glycolaldehydetransferase (EC 2.2.1.1), encoded by WP_008863674.1.
- D-glyceraldehyde 3-phosphate + NAD+ + phosphate <=> 3-phospho-D-glyceroyl-phosphate + NADH + H+ in the system. glyceraldehyde-3-phosphate dehydrogenase;NAD-dependent glyceraldehyde-3-phosphate dehydrogenase;NAD+-dependent glyceraldehyde-3-phosphate dehydrogenase;glyceraldehyde 3-phosphate dehydrogenase (EC 1.2.1.12), encoded by gap.
- ATP + 3-phospho-D-glycerate <=> ADP + 3-phospho-D-glyceroyl-phosphate in the system. phosphoglycerate kinase;3-phosphoglycerate kinase (EC 2.7.2.3), encoded by HMPREF9439_RS03105.
- 2-phospho-D-glycerate <=> phosphoenolpyruvate + H2O in the system. enolase;phosphoglycerate enolase;phosphopyruvate hydratase (EC 4.2.1.11), encoded by eno.

Genes: HMPREF9439_RS12065, gap, WP_008863674.1, eno, HMPREF9439_RS03105

Subsystem: superpathway of glucose and xylose degradation